One subsystem of 1120943.3 (emmamglass/ProbioticsAndWomensHealth), a genome-scale metabolic model of Actinomyces gerencseriae DSM 6844: 5 reactions and 6 genes.
The model file names no subsystems; reactions are grouped by the subsystem or pathway that their identifiers have in BiGG, VMH, KEGG or MetaCyc, so a group may be only a fragment of its pathway.
Identifiers like vei:Veis_0353 are KEGG genes, often of other species, which seem to stand in for this genome's matching genes.

reaction | equation | compartment | EC | gene rule | PMID
Acylamide aminohydrolase | Benzamide + H2O -> Benzoate + NH3 | cytosol | 3.5.1.4 | vei:Veis_0353 or lagg:B0E33_10030 | -
nitrosobenzene:NADP+ oxidoreductase | Nitrobenzol + NADPH + H+ <-> Nitrosobenzene + H2O + NADP | cytosol | 1.7.1.- | ag:AAK26512 | -
hydroxylaminobenzene:NADP+ oxidoreductase | NADPH + H+ + Nitrosobenzene <-> N-Hydroxyarylamine + NADP | cytosol | 1.7.1.- | ag:AAK26512 | -
Benzoyl phosphate phosphohydrolase | Benzoyl phosphate + H2O -> Phosphate + H+ + Benzoate | cytosol | 3.6.1.7 | acq:AM609_02790 | -
vanillin:NAD oxidoreductase | Vanillin + H2O + NAD <-> Vanillate + NADH + 2 H+ | cytosol | 1.2.1.67 | pstg:E8M01_18255 or phr:C6569_00880 | -

Genes: vei:Veis_0353, lagg:B0E33_10030, ag:AAK26512, acq:AM609_02790, pstg:E8M01_18255, phr:C6569_00880

Subsystem: Aminobenzoate degradation